AGORA2 Escherichia coli E101: N-glycan degradation
Organism: Escherichia coli E101
8 reactions and 8 genes.

1. CMP-N-acetylneuraminate:alpha-N-acetylneuraminyl-2,3-beta-D-galactoside alpha-2,8-N-acetylneuraminyltransferase (ANANBGANANT)
   CMP-N-acetyl-beta-neuraminate(2-) + alpha-N-acetylneuraminosyl-(2->3)-beta-D-galactosyl-(1->4)-beta-D-glucosylceramide(1-) <=> CMP + GD3 + proton  (cytosol)
   Genes: ESOG_RS10010 or WP_000347215.1

2. CMP-N-acetylneuraminate:alpha-N-acetylneuraminyl-2,3-beta-D-galactoside alpha-2,8-N-acetylneuraminyltransferase (ANANGAANT)
   alpha-N-Acetylneuraminyl-2,3-beta-D-galactosyl-R + CMP-N-acetyl-beta-neuraminate(2-) <=> alpha-N-Acetylneuraminyl-2,8-alpha-N-acetylneuraminyl-2,3-beta-D- galactosyl-R + CMP + proton  (cytosol)
   Genes: WP_000347215.1 or ESOG_RS10010

3. Acylneuraminyl hydrolase (ANH)
   N-acetylneuraminate + GT1b <=> GQ1 + Water  (cytosol)
   Genes: WP_000871520.1

4. Acylneuraminyl hydrolase (ANMNLH)
   N-acetylneuraminate + D-galactosyl-N-acylsphingosine + proton <=> N-Acetylneuraminyl-Galactosylceramide + Water  (cytosol)
   Genes: WP_000871520.1

5. beta-L-galactose-1-phosphate phosphohydrolase (BGALPPH)
   D-galactopyranose 1-phosphate + Water <=> L-Galactose + hydrogenphosphate  (cytosol)
   Genes: WP_001362474.1

6. Dolichyl-beta-D-mannosyl-phosphate dolichylphosphohydrolase (DCLMPDOH)
   Dolichyl phosphate D-mannose, human liver homolog + 10 Water <=> dolichyl phosphate(2-) + 10 proton + 10 D-Mannose  (cytosol)
   Genes: WP_001302384.1

7. D-Galactosyl-N-acetyl-D-galactosaminyl-(N-acetylneuraminyl)-D- galactosyl-D-glucosylceramide galactohydrolase (GAGDGGCGH)
   ganglioside GM1 + Water <=> N-Acetyl-D-galactosaminyl-1,4-beta-N-acetylneuraminyl-2,3-alpha-D- galactosyl-1,4-beta-D-glucosylceramide + D-Galactose  (cytosol)
   Genes: ESOG_RS09660

8. UDP-alpha-D-galactose:D-galactosyl-(1->4)-beta-D-glucosyl-R 3-beta-galactosyltransferase (GALGGT)
   D-Galactosyl-1,4-beta-D-glucosyl-R + UDP-D-galactose(2-) <=> D-Galactosyl-1,3-beta-D-galactosyl-1,4-beta-D-glucosyl-R + proton + UDP  (cytosol)
   Genes: WP_000139683.1 or ESOG_RS13370

Genes: ESOG_RS10010, WP_000347215.1, WP_000871520.1, WP_001362474.1, WP_001302384.1, ESOG_RS09660, WP_000139683.1, ESOG_RS13370